One subsystem of Generated by homology with MetaCyc database (JunGeng/Microbiota-D3), a genome-scale metabolic model of Bacteroides ovatus: 5 reactions and 6 genes.

1. 4-hydroxy-tetrahydrodipicolinate synthase, EC 4.3.3.7
   L-aspartate 4-semialdehyde + pyruvate -> (2S,4S)-4-hydroxy-2,3,4,5-tetrahydrodipicolinate + H+ + H2O  (system)
   Genes: dapA [WP_004295955.1]
   Evidence: PMID 20503968

2. meso-diaminopimelate D-dehydrogenase;meso-diaminopimelate dehydrogenase, EC 1.4.1.16
   meso-diaminopimelate + NADP+ + H2O <-> ammonium + L-alpha-amino-epsilon-keto-pimelate + NADPH + H+  (system)
   Genes: Bovatus_RS10015 [WP_004321792.1]

3. diaminopimelate decarboxylase, EC 4.1.1.20
   meso-diaminopimelate + H+ -> CO2 + L-lysine  (system)
   Genes: lysA [WP_004297042.1]

4. aspartate kinase;aspartokinase, EC 2.7.2.4
   ATP + L-aspartate -> ADP + L-aspartyl-4-phosphate  (system)
   Genes: Bovatus_RS06890 [WP_004297043.1] or thrA [WP_004299126.1]

5. aspartate semialdehyde dehydrogenase;aspartate-beta-semialdehyde dehydrogenase;aspartate-semialdehyde dehydrogenase, EC 1.2.1.11
   L-aspartate 4-semialdehyde + NADP+ + phosphate <-> L-aspartyl-4-phosphate + NADPH + H+  (system)
   Genes: Bovatus_RS18350 [WP_004299708.1]

Genes: dapA, Bovatus_RS10015, lysA, Bovatus_RS06890, thrA, Bovatus_RS18350

Subsystem: L-lysine biosynthesis III